One subsystem of Model Exported from COBRA Toolbox (emilpaulitz/PCM), a genome-scale metabolic model of an organism or community that the file does not name: 5 reactions and 9 genes.

1. Phosphoglucomutase, EC 5.4.2.2
   beta-D-glucose 6-phosphate <-> Glucose 1-phosphate  (chloroplast)
   Genes: ATKyr_1_5G50740

2. G1P adenylyltransferase, EC 2.7.7.27
   Adenosine 5-triphosphate + H+, proton + Glucose 1-phosphate -> Diphosphate, Pyrophosphate + ADP-Glucose  (chloroplast)
   Genes: (ATKyr_1_1G14470 and ATKyr_1_2G22840) or (ATKyr_1_1G14470 and ATKyr_1_5G26850) or (ATKyr_1_2G22840 and ATKyr_1_5G47450) or (ATKyr_1_5G26850 and ATKyr_1_5G47450) or (ATKyr_1_1G14470 and At1g27680) or (ATKyr_1_5G47450 and At1g27680)

3. starch synthase, EC 2.4.1.21
   H2O, water + ADP-Glucose -> Adenosine 5-diphosphate + H+, proton + Starch, X+1 glucose units  (chloroplast)
   Genes: ATKyr_1_3G10200 or ATKyr_1_4G25610 or ATKyr_1_5G31070

4. starch synthase, EC 2.4.1.21
   ADP-Glucose + Starch, X+1 glucose units -> Adenosine 5-diphosphate + H+, proton + Starch, X+2 glucose units  (chloroplast)
   Genes: ATKyr_1_3G10200 or ATKyr_1_4G25610 or ATKyr_1_5G31070

5. starch synthase, EC 2.4.1.21
   ADP-Glucose + Starch, X+2 glucose units -> Adenosine 5-diphosphate + H+, proton + Starch, X+3 glucose units  (chloroplast)
   Genes: ATKyr_1_3G10200 or ATKyr_1_4G25610 or ATKyr_1_5G31070

Subsystem: starch synthesis